One subsystem of AGORA2 Prevotella nigrescens ATCC 33563, a genome-scale metabolic model of Prevotella nigrescens ATCC 33563, version 2.01: 8 reactions and 2 genes.
Reactions are grouped by the subsystem they have in other AGORA2 strains.

1. Isoleucine Transaminase, EC 2.6.1.42
   2-Oxoglutarate + L-isoleucine <=> 3-methyl-2-oxopentanoate + L-glutamate  (cytoplasm)
   Genes: 997352.4.235_18.peg

2. 2-oxoisovalerate dehydrogenase (acylating; 3-methyl-2-oxopentanoate), EC 1.2.1.25
   3-methyl-2-oxopentanoate + CoA + NAD+ => 2-methylbutanoyl-CoA(4-) + CO2 + NADH  (cytoplasm)

3. Leucine Transaminase, EC 2.6.1.42, 2.6.1.6, 2.6.1.67
   2-Oxoglutarate + L-leucine <=> 4-methyl-2-oxopentanoate + L-glutamate  (cytoplasm)
   Genes: 997352.4.235_18.peg

4. 2-oxoisovalerate dehydrogenase (acylating; 4-methyl-2-oxopentaoate), EC 1.2.1.25
   4-methyl-2-oxopentanoate + CoA + NAD+ <=> CO2 + Isovaleryl-CoA + NADH  (cytoplasm)

5. Valine Transaminase, EC 2.6.1.42, 2.6.1.6
   2-Oxoglutarate + L-valine <=> 3-methyl-2-oxobutanoate + L-glutamate  (cytoplasm)
   Genes: 997352.4.235_18.peg

6. Leucine oxidation by gut bacteria
   2 H2O + 3 L-leucine => CO2 + 2 Isocaproate + Isovalerate, 3-Methylbutanoate + 3 Ammonium  (cytoplasm)

7. Methylmalonyl Coenzyme A Decarboxylase, EC 4.1.1.9
   H+ + (S)-methylmalonyl-CoA(5-) => CO2 + Propanoyl-CoA  (cytoplasm)
   Genes: g.28899.CDS.485

8. Valine oxidation by gut bacteria
   4 H2O + 5 L-valine => CO2 + H+ + 6 Isobutyrate, 2-Methylpropanoate + 5 Ammonium  (cytoplasm)

Subsystem: Valine, leucine, and isoleucine metabolism